One subsystem of AGORA2 Escherichia coli O104 H4 str Ec11 9941, a genome-scale metabolic model of Escherichia coli O104 H4 str Ec11 9941, version 2.01: 3 reactions and 2 genes.

1. 3-Hydroxy-OPC4-CoA :NAD+ Oxidoreductase
   3-Hydroxy-OPC4-CoA + NAD+ <=> 3-Oxo-OPC4-CoA + H+ + NADH  (cytosol)
   Genes: AK817_RS02840 or AK817_RS11445

2. 3-Hydroxy-OPC6-CoA:NAD+ Oxidoreductase
   3-Hydroxy-OPC6-CoA + NAD+ <=> 3-Oxo-OPC6-CoA + H+ + NADH  (cytosol)
   Genes: AK817_RS11445 or AK817_RS02840

3. 3-Hydroxy-OPC8-CoA:NAD+ Oxidoreductase
   3-Hydroxy-OPC8-CoA + NAD+ <=> 3-Oxo-OPC8-CoA + H+ + NADH  (cytosol)
   Genes: AK817_RS11445 or AK817_RS02840

Genes: AK817_RS02840, AK817_RS11445

Subsystem: Fatty acid biosynthesis